Pathway: beta-Alanine metabolism - Helicobacter pylori UM037
KEGG pathway hpyi00410
Organism: Helicobacter pylori UM037 (Prokaryotes > Bacteria > Campylobacterota > Helicobacter)
Genes are placed on KEGG's reference pathway by orthology. The organism may not use every step.
Class: Metabolism > Metabolism of other amino acids

Reactions:
- beta-Alanine => Pantothenate. ATP + (R)-Pantoate + beta-Alanine <=> AMP + Diphosphate + Pantothenate (R02473, EC 6.3.2.1). Catalysed by pantoate--beta-alanine ligase: K750_00145.
- L-Aspartate => beta-Alanine. L-Aspartate <=> beta-Alanine + CO2 (R00489, EC 4.1.1.11). Catalysed by aspartate 1-decarboxylase: K750_00015.
